AGORA2 Enterococcus faecalis B3196: Alanine and aspartate metabolism
Organism: Enterococcus faecalis B3196
6 reactions and 7 genes.

- L-alanine + glyoxylate → Glycine + Pyruvate in the cytosol. Alanine glyoxylate aminotransferase (irreversible) (EC 2.6.1.44), encoded by SOY_RS17850 and SOY_RS17850.
- L-alanine ⇌ D-alanine in the cytosol. Alanine Racemase (EC 5.1.1.1), encoded by 1157396.3.908.peg.
- 2 D-alanine + ATP → ADP + D-Alanyl-D-alanine + proton + hydrogenphosphate in the cytosol. D-alanine--D-alanine ligase (EC 6.3.2.4), no gene assigned.
- N(omega)-(L-Arginino)succinate ⇌ L-arginine + Fumarate in the cytosol. Argininosuccinate Lyase (EC 4.3.2.1), encoded by 1157396.3.2295_25.peg.
- L-asparagine + Water → L-aspartate + Ammonium in the cytosol. L-Asparagine Amidohydrolase / Cyanoamino Acid Metabolism / Nitrogen Metabolism Ec:3.5.1.1 Ec:3.5.1.38, encoded by 1157396.3.1210_15.peg.
- 2-Oxoglutarate + L-aspartate ⇌ L-glutamate + Oxaloacetate in the cytosol. Aspartate Transaminase (EC 2.6.1.1), encoded by 1157396.3.156.peg or 1157396.3.2305.peg or 1157396.3.949.peg.